Glycolysis/gluconeogenesis in Homo sapiens
Subsystem of reconB (resendislab/Modeling_Heterogeneity_Cancer_Metabolism_MICOM), a genome-scale metabolic model of Homo sapiens. It holds 11 reactions and 30 genes.

reaction | equation | compartment | EC | gene rule | PMID
ENO: enolase | 2-phosphonato-D-glycerate(3-) <=> H2O + phosphoenolpyruvate | cytoplasm | 4.2.1.11 | ENO1 or ENO3 or ENO3 or ENO2 | 5939, 6626557
PYK: pyruvate kinase | ADP(3-) + H+ + phosphoenolpyruvate => ATP(4-) + pyruvate | cytoplasm | 2.7.1.40 | PKM or PKLR or PKM or PKLR or PKM | -
PGK: phosphoglycerate kinase | ATP(4-) + 3-phosphonato-D-glycerate(3-) <=> ADP(3-) + 3-phosphonato-D-glyceroyl phosphate(4-) | cytoplasm | 2.7.2.3 | PGK1 or PGK2 | -
GAPD: glyceraldehyde-3-phosphate dehydrogenase | phosphate + NAD(1-) + glyceraldehyde 3-phosphate(2-) <=> H+ + NADH(2-) + 3-phosphonato-D-glyceroyl phosphate(4-) | cytoplasm | 1.2.1.12 | GAPDHS or GAPDH | 10714828
LDH_L: L-lactate dehydrogenase | NAD(1-) + (S)-lactate <=> H+ + pyruvate + NADH(2-) | cytoplasm | 1.1.1.27 | LDHAL6B or LDHAL6A or UEVLD or (LDHA and LDHB) or LDHA or LDHB or LDHC | 11377399, 15240094, 2440048
r0165: UTP:pyruvate O2-phosphotransferase EC:2.7.1.40 | H+ + UDP(3-) + phosphoenolpyruvate => pyruvate + UTP(4-) | cytoplasm | 2.7.1.40 | PKLR | 1009117, 7154942
FBA: fructose-bisphosphate aldolase | keto-D-fructose 1,6-bisphosphate <=> glycerone phosphate(2-) + glyceraldehyde 3-phosphate(2-) | cytoplasm | 4.1.2.13 | ALDOA or ALDOB or ALDOC | 12626877, 6765112
PDHm: pyruvate dehydrogenase | coenzyme A(4-) + NAD(1-) + pyruvate => CO2 + NADH(2-) + acetyl-CoA(4-) | mitochondrion | 2.3.1.12 | (PDHX and DLAT and DLD and PDHA1 and PDHB) or (PDHX and DLAT and DLD and PDHA2 and PDHB) | 12372595, 16436377
PEPCK: Phosphoenolpyruvate carboxykinase (GTP) | oxaloacetate(2-) + GTP(4-) => CO2 + phosphoenolpyruvate + GDP(3-) | cytoplasm | 4.1.1.32 | PCK1 | 17211624, 17888579, 17888580, 8325643
PGM: phosphoglycerate mutase | 2-phosphonato-D-glycerate(3-) <=> 3-phosphonato-D-glycerate(3-) | cytoplasm | 5.4.2.1 | BPGM or PGAM1 or PGAM2 | 254224, 28245076, 28245077
PGMT: phosphoglucomutase | alpha-D-glucose 1-phosphate(2-) <=> D-glucopyranose 6-phosphate(2-) | cytoplasm | 5.4.2.2 | PGM1 or PGM2 | 4829444